Cardiolipin Biosynthesis CL(14:0/15:0/18:2(9Z,12Z)/20:1(11Z)) (SMP0096490, PW097513)

Organism: Drosophila melanogaster
Category: Metabolic

Summary:
Cardiolipin (CL) is an important component of the inner mitochondrial membrane where it constitutes about 20% of the total lipid composition. It is essential for the optimal function of numerous enzymes that are involved in mitochondrial energy metabolism (Wikipedia). Cardiolipin biosynthesis occurs mainly in the mitochondria, but there also exists an alternative synthesis route for CDP-diacylglycerol that takes place in the endoplasmic reticulum. This second route may supplement this pathway. All membrane-localized enzymes are coloured dark green in the image. First, dihydroxyacetone phosphate (or glycerone phosphate) from glycolysis is used by the cytosolic enzyme glycerol-3-phosphate dehydrogenase [NAD(+)] to synthesize sn-glycerol 3-phosphate. Second, the mitochondrial outer membrane enzyme glycerol-3-phosphate acyltransferase esterifies an acyl-group to the sn-1 position of sn-glycerol 3-phosphate to form 1-acyl-sn-glycerol 3-phosphate (lysophosphatidic acid or LPA). Third, the enzyme 1-acyl-sn-glycerol-3-phosphate acyltransferase converts LPA into phosphatidic acid (PA or 1,2-diacyl-sn-glycerol 3-phosphate) by esterifying an acyl-group to the sn-2 position of the glycerol backbone. PA is then transferred to the inner mitochondrial membrane to continue cardiolipin synthesis. Fourth, magnesium-dependent phosphatidate cytidylyltransferase catalyzes the conversion of PA into CDP-diacylglycerol. Fifth, CDP-diacylglycerol--glycerol-3-phosphate 3-phosphatidyltransferase synthesizes phosphatidylglycerophosphate (PGP). Sixth, phosphatidylglycerophosphatase and protein-tyrosine phosphatase dephosphorylates PGP to form phosphatidylglycerol (PG). Last, cardiolipin synthase catalyzes the synthesis of cardiolipin by transferring a phosphatidyl group from a second CDP-diacylglycerol to PG. It requires a divalent metal cation cofactor.

Reactions and transport:
1. NADH + Dihydroxyacetone phosphate + Hydrogen Ion => NAD + Glycerol 3-phosphate; enzyme: Glycerol-3-phosphate dehydrogenase [NAD(+)], cytoplasmic (Gpdh)
2. Tetradecanoyl-CoA + Glycerol 3-phosphate => Coenzyme A + LPA(14:0/0:0); enzyme: BcDNA.GH07066 (mino)
3. Pentadecanoyl-CoA + LPA(14:0/0:0) => Coenzyme A + PA(14:0/15:0); enzyme: 1-acyl-sn-glycerol-3-phosphate acyltransferase (Agpat1)
4. Transport: PA(14:0/15:0) [Mitochondrial Outer Membrane] => PA(14:0/15:0) [Mitochondrial Inner Membrane]
5. Cytidine triphosphate + PA(14:0/15:0) => CDP-DG(14:0/15:0) + Pyrophosphate; enzyme: Phosphatidate cytidylyltransferase (CdsA-RA); EC 2.7.7.41
6. CDP-DG(14:0/15:0) + Glycerol 3-phosphate => Cytidine monophosphate + PGP(14:0/15:0); enzyme: CDP-diacylglycerol--glycerol-3-phosphate 3-phosphatidyltransferase (PL D); EC 2.7.8.5
7. Water + PGP(14:0/15:0) => PG(14:0/15:0) + Phosphate; enzyme: Phosphatidylglycerophosphatase and protein-tyrosine phosphatase 1 (PTPMT1)
8. PG(14:0/15:0) + CDP-DG(18:2(9Z,12Z)/20:1(11Z)) => Cytidine monophosphate + CL(14:0/15:0/18:2(9Z,12Z)/20:1(11Z)); enzyme: Probable cardiolipin synthase (CMP-forming) (CLS)

Linked pathways:
Glycolysis via Dihydroxyacetone phosphate

Proteins:
Phosphatidate cytidylyltransferase (CdsA-RA, B6IDT4); BcDNA.GH07066 (mino, Q9Y137); 1-acyl-sn-glycerol-3-phosphate acyltransferase (Agpat1, Q9VYJ4); Glycerol-3-phosphate dehydrogenase [NAD(+)], cytoplasmic (Gpdh, Q9VML0); CDP-diacylglycerol--glycerol-3-phosphate 3-phosphatidyltransferase (PL D, Q9VE36); Phosphatidylglycerophosphatase and protein-tyrosine phosphatase 1 (PTPMT1, Q9VCI6); Probable cardiolipin synthase (CMP-forming) (CLS, Q9VBN4)

Metabolites:
CDP-DG(14:0/15:0); CDP-DG(18:2(9Z,12Z)/20:1(11Z)); CL(14:0/15:0/18:2(9Z,12Z)/20:1(11Z)); Coenzyme A; Cytidine monophosphate; Cytidine triphosphate; Dihydroxyacetone phosphate; Glycerol 3-phosphate; Hydrogen Ion; LPA(14:0/0:0); NAD; NADH; PA(14:0/15:0); PG(14:0/15:0); PGP(14:0/15:0); Pentadecanoyl-CoA; Phosphate; Pyrophosphate; Tetradecanoyl-CoA; Water

References:
PMID 21676256, PMID 22409430